model_modified (SysBioChalmers/EnzymeConstrained_humanModels): Vitamin A metabolism
Organism: Homo sapiens
6 reactions and 4 genes.

1. Retinol Dehydrogenase (9-Cis, NADPH), EC 1.1.1.105
   9-cis-retinol + NADP+ -> 9-cis-retinal + H+ + NADPH  (cytosol)
   Genes: RDH11 or RDH13 or RDH14
   Evidence: PMID 12226107, 12372410, 12435598, 1503811, 15258582, 15322982

2. RE1906, EC 2.5.1.18
   9-cis-retinal + H+ + NADPH + O2 -> 4-OH-retinal + H2O + NADP+  (cytosol)
   Evidence: PMID 9647871

3. Retinyl Ester Hydrolase (11-Cis)
   fatty acid-retinol pool + H2O -> 11-cis-retinol + H+ + R Total 2 Position  (cytosol)
   Evidence: PMID 1503811

4. RE1905, EC 2.5.1.18
   11-cis-retinal + H+ + NADPH + O2 -> 4-OH-9-cis-retinal + H2O + NADP+  (cytosol)
   Evidence: PMID 9647871

5. Retinol Acyltransferase, EC 2.3.1.76
   retinol + R Total 2 Coenzyme A -> CoA + Fatty Acid Retinol  (cytosol)
   Evidence: PMID 1503811

6. Retinyl Ester Hydrolase
   H2O + Fatty Acid Retinol -> H+ + retinol + R Total 2 Position  (cytosol)
   Genes: PNPLA4
   Evidence: PMID 1503811, 15955102